AGORA2 Escherichia coli 2785200: Reactions with no subsystem
Organism: Escherichia coli 2785200
41 reactions and 18 genes.

- ADP [cytosol] + 4 H+ [periplasm] + phosphate [cytosol] => ATP [cytosol] + H2O [cytosol] + 3 H+ [cytosol]. ATP synthase (four protons for one ATP), periplasmatic, no gene assigned.
- 2 H+ [cytosol] + 0.5 O2 [cytosol] + Ubiquinol-8 [cytosol] => H2O [cytosol] + 2 H+ [periplasm] + Ubiquinone-8 [cytosol]. cytochrome oxidase bd (ubiquinol-8: 2 protons), periplasmatic, no gene assigned.
- Formate [cytosol] + 3 H+ [cytosol] + Ubiquinone-8 [cytosol] => CO2 [cytosol] + 2 H+ [periplasm] + Ubiquinol-8 [cytosol]. formate dehydrogenase (quinone-8: 2 protons), periplasmatic, no gene assigned.
- Reduced FMN + Isethionic acid + O2 => FMN + glycolaldehyde + H2O + H+ + Sulfite in the cytosol. FMNH2-dependent monooxygenase (EC 1.14.14.5), encoded by EC2785200_RS07100 or WP_000056006.1. MetaNetX MNXR82815.
- Reduced FMN + methanesulfonate + O2 => formaldehyde + FMN + H2O + H+ + Sulfite in the cytosol. FMNH2-dependent monooxygenase (methanesulfonate) (EC 1.14.14.34, 1.14.14.5, 1.14.14.), encoded by EC2785200_RS07100 or WP_000056006.1. MetaNetX MNXR82816.
- ethanesulfonate + Reduced FMN + O2 => Acetaldehyde + FMN + H2O + H+ + Sulfite in the cytosol. FMNH2-dependent monooxygenase (ethanesulfonate), encoded by EC2785200_RS07100 or WP_000056006.1. MetaNetX MNXR82817.
- butanesulfonate + Reduced FMN + O2 => Butanal + FMN + H2O + H+ + Sulfite in the cytosol. FMNH2-dependent monooxygenase (butanesulfonate) (EC 1.14.14.5), encoded by WP_000056006.1 or EC2785200_RS07100. MetaNetX MNXR82818.
- Reduced FMN + hexanesulfonate + O2 => FMN + H2O + H+ + hexanal + Sulfite in the cytosol. FMN-dependent monooxygenase (hexanesulfonate), encoded by EC2785200_RS07100 or WP_000056006.1. MetaNetX MNXR94327.
- Reduced FMN + O2 + sulfoacetate => FMN + glyoxylate + H2O + H+ + Sulfite in the cytosol. FMNH2-dependent monooxygenase (sulfoacetate), encoded by EC2785200_RS07100 or WP_000056006.1. MetaNetX MNXR82820.
- 2 Fe2+ + H+ + NAD+ <=> 2 Fe3+ + NADH in the cytosol. Fe2 NAD oxidoreductase, encoded by EC2785200_RS06245. MetaNetX MNXR7459.
- 0.0079397 10-Formyltetrahydrofolate + 0.0079397 2-Demethylmenaquinone 8 + 0.0079397 5-Methyltetrahydrofolate + 0.0079397 acyl carrier protein + 0.0018061 Peptidoglycan polymer (n subunits) + 0.0079397 Adenosylcobalamin + 0.26756 L-alanine + 0.0079397 S-Adenosyl-L-methionine + 0.1934 L-arginine + 0.14833 L-asparagine + 0.14833 L-aspartate + 41.2914 ATP + 0.0079397 calcium(2+) + 0.0079397 Chloride + 0.0085871 cardiolipin (tetraoctadecanoyl, n-C18:0) + 0.0085871 cardiolipin (14-methyl-hexadecanoyl, anteiso-C17) + 0.0085871 cardiolipin (15-methyl-hexadecanoyl, iso-C17) + 0.0079397 CoA + 0.0079397 Co2+ + 0.025039 core oligosaccharide lipid A + 0.026124 CTP + 0.0079397 Cu2+ + 0.056954 L-cysteine + 0.013275 dATP + 0.013598 dCTP + 0.013598 dGTP + DNA replication + 0.02504 dTDP-L-rhamnose + 0.013275 dTTP + 0.0079397 FAD + 0.0079397 Fe2+ + 0.0079397 Fe3+ + 0.261 L-glutamine + 0.261 L-glutamate + 0.40933 Glycine + 0.0079397 Reduced glutathione + 0.042403 GTP + 41.257 H+ + 0.081948 L-histidine + 0.27043 L-isoleucine + 0.0079397 potassium + 0.02504 KDO(2)-lipid IV(A) with laurate + 0.34746 L-leucine + 0.3237 L-lysine + 0.1135 L-methionine + 0.0079397 magnesium + 0.0079397 Mn2+ + 0.0079397 Menaquinone 8 + 0.0079397 NAD+ + 0.0079397 NADP+ + 0.0085871 phosphatidylethanolamine (dioctadecanoyl, n-C18:0) + 0.0085871 Phosphatidylethanolamine (14-methyl-hexadecanoyl, anteiso-C17) + 0.0085871 Phosphatidylethanolamine (15-methyl-hexadecanoyl, iso-C17) + 0.0085871 Phosphatidylglycerol (dioctadecanoyl, n-C18:0) + 0.0085871 Phosphatidylglycerol (14-methyl-hexadecanoyl, anteiso-C17) + 0.0085871 Phosphatidylglycerol (15-methyl-hexadecanoyl, iso-C17) + 0.17619 L-phenylalanine + 0.0079397 Protoheme + 0.16103 L-proline + Protein biosynthesis + 0.0079397 Putrescine + 0.0079397 Pyridoxal 5-phosphate + 0.0079397 Ubiquinone-8 + 0.0079397 Riboflavin + RNA transcription + 0.21675 L-serine + 0.0079397 Siroheme + 0.0079397 sulfate + 0.0079397 Spermidine + 0.0079397 5,6,7,8-Tetrahydrofolate + 0.0079397 Thiamine diphosphate + 0.18684 L-threonine + 0.054496 L-tryptophan + 0.11104 L-tyrosine + 0.0018061 Undecaprenyl diphosphate + 0.028225 UTP + 0.30772 L-valine + 0.0079397 Zinc => 0.0072242 Peptidoglycan polymer (n-1 subunits) + 41.257 ADP + 0.0079397 apoprotein + Produced biomass + 0.0079397 Cobinamide + 0.0079397 5,6-Dimethylbenzimidazole + 45.354 H2O + 41.2491 phosphate + 0.18489 Diphosphate in the cytosol. bio1, no gene assigned.
- H+ + NADH + Riboflavin => NAD+ + Reduced riboflavin in the cytosol. flavin reductase (NAD) (EC 1.5.1.36, 1.5.1.41), encoded by EC2785200_RS04640. MetaNetX MNXR82867.
- Reduced ferredoxin + NADP+ => Oxidized ferredoxin + H+ + NADPH in the cytosol. frdo (EC 1.18.1.2), encoded by WP_000796332.1 or EC2785200_RS23100.
- Reduced ferredoxin => Oxidized ferredoxin + Hydrogen in the cytosol. hydrogen:ferredoxin oxidoreductase (EC 1.12.7.2), no gene assigned.
- Hydrogen [cytosol] + 2 H+ [cytosol] + Ubiquinone-8 [cytosol] => 2 H+ [periplasm] + Ubiquinol-8 [cytosol]. hydrogenase (ubiquinone-8: 2 protons), periplasmatic, no gene assigned.
- Hydrogen [cytosol] + 2 H+ [cytosol] + Menaquinone 8 [cytosol] => 2 H+ [periplasm] + Menaquinol 8 [cytosol]. Hydrogenase (menaquinone8: 2 protons), periplasmatic, no gene assigned.
- 4 H+ [cytosol] + Menaquinol 8 [cytosol] + 0.5 O2 [cytosol] => H2O [cytosol] + 4 H+ [periplasm] + Menaquinone 8 [cytosol]. Cytochrome oxidase, proton pump (Menaquinol), periplasmatic, no gene assigned.
- H+ + Menaquinone 8 + NADH => Menaquinol 8 + NAD+ in the cytosol. NADH dehydrogenase (menaquinone-8 & 0 protons) (EC 1.6.5.3), encoded by WP_001425499.1 or EC2785200_RS08335. MetaNetX MNXR83428.
- 2 H+ [cytosol] + Menaquinol 8 [cytosol] + 0.5 O2 [cytosol] => H2O [cytosol] + 2 H+ [periplasm] + Menaquinone 8 [cytosol]. cytochrome oxidase bd (menaquinol-8: 2 protons), periplasmatic, no gene assigned.
- Dimethyl sulfoxide + Menaquinol 8 => Dimethyl sulfide + H2O + Menaquinone 8 in the cytosol. Dimethyl sulfoxide reductase (Menaquinol 8) (EC 1.8.5.3), encoded by EC2785200_RS06890 and EC2785200_RS06900 and EC2785200_RS06895. MetaNetX MNXR26703.
- Dimethyl sulfoxide [periplasm] + Menaquinol 8 [cytosol] => Dimethyl sulfide [periplasm] + H2O [periplasm] + Menaquinone 8 [cytosol]. Dimethyl sulfoxide reductase (Menaquinol), periplasmatic, no gene assigned.
- 2 H+ [periplasm] + 3 Menaquinol 8 [cytosol] + Nitrite [periplasm] => 2 H2O [periplasm] + 3 Menaquinone 8 [cytosol] + Ammonium [periplasm]. Ammonia-forming cytochrome c nitrite reductase, periplasmic (Menaquinol), periplasmatic, no gene assigned.
- 2 H+ [cytosol] + Menaquinol 8 [cytosol] + Nitrate [cytosol] => H2O [cytosol] + 2 H+ [periplasm] + Menaquinone 8 [cytosol] + Nitrite [cytosol]. Nitrate reductase (Menaquinol-8), periplasmatic, no gene assigned.
- 5 H+ + 3 NADH + Nitrite => 2 H2O + 3 NAD+ + Ammonium in the cytosol. nitrite Reductase (NADH) (EC 1.7.1.15), encoded by 1116016.3.3921_49.peg. MetaNetX MNXR83471.
- 5 H+ + 3 NADPH + Nitrite => 2 H2O + 3 NADP+ + Ammonium in the cytosol. Nitrite reductase (NADP) (EC 1.7.1.4), encoded by 1116016.3.3921_49.peg. MetaNetX MNXR83472.
- 6 Ferricytochrome c + 2 H2O + Ammonium <=> 6 Ferrocytochrome C + 8 H+ + Nitrite in the cytosol. Cytochrome c nitrite reductase (EC 1.7.2.2), encoded by EC2785200_RS23815. MetaNetX MNXR93873.
- Menaquinol 8 [cytosol] + Nitrate [periplasm] => H2O [periplasm] + Menaquinone 8 [cytosol] + Nitrite [periplasm]. Respiratory nitrate reductase, periplasmic (Menaquinol), periplasmatic, no gene assigned.
- 2 H+ [periplasm] + Nitrite [periplasm] + 3 Ubiquinol-8 [cytosol] => 2 H2O [periplasm] + Ammonium [periplasm] + 3 Ubiquinone-8 [cytosol]. Ammonia-forming cytochrome c nitrite reductase, periplasmic (Ubiquinol), periplasmatic, no gene assigned.
- H+ + Menaquinol 8 + Trimethylamine N-oxide => H2O + Menaquinone 8 + trimethylamine in the cytosol. Trimethylamine N-oxide reductase (menaquinol 8) (EC 1.6.6.9), encoded by EC2785200_RS06895 and EC2785200_RS06900 and EC2785200_RS06890. MetaNetX MNXR26708.
- H+ [periplasm] + Menaquinol 8 [cytosol] + Trimethylamine N-oxide [periplasm] => H2O [periplasm] + Menaquinone 8 [cytosol] + trimethylamine [periplasm]. Trimethylamine N-oxide reductase menaquinol 8 (extracellular) irreversible, periplasmatic, no gene assigned.
- 2-Demethylmenaquinol 8 [cytosol] + H+ [periplasm] + Trimethylamine N-oxide [periplasm] <=> 2-Demethylmenaquinone 8 [cytosol] + H2O [periplasm] + trimethylamine [periplasm]. Trimethylamine N-oxide reductase demethylmenaquinol 8 (extracellular), periplasmatic, no gene assigned.
- 2-Demethylmenaquinone 8 + Hydrogen => 2-Demethylmenaquinol 8 in the cytosol. Hydrogenase (Demethylmenaquinone-8: 2 protons) (EC 1.12.99.6), encoded by (EC2785200_RS07580 or EC2785200_RS17920) and (EC2785200_RS17935 or EC2785200_RS07575). MetaNetX MNXR69268.
- 2-Demethylmenaquinol 8 + Dimethyl sulfoxide => 2-Demethylmenaquinone 8 + Dimethyl sulfide + H2O in the cytosol. Dimethyl sulfoxide reductase (Demethylmenaquinol 8) (EC 1.8.5.3), encoded by EC2785200_RS06895 and EC2785200_RS06900 and EC2785200_RS06890. MetaNetX MNXR26772.
- 2-Demethylmenaquinone 8 + H+ + NADH => 2-Demethylmenaquinol 8 + NAD+ in the cytosol. NADH dehydrogenase (demethylmenaquinone-8 & 0 protons) (EC 1.6.5.3), encoded by WP_001425499.1 or EC2785200_RS08335. MetaNetX MNXR26765.
- 2-Demethylmenaquinol 8 [cytosol] + Dimethyl sulfoxide [periplasm] => 2-Demethylmenaquinone 8 [cytosol] + Dimethyl sulfide [periplasm] + H2O [periplasm]. Dimethyl sulfoxide reductase (2-demethylmenaquinone), periplasmatic, no gene assigned.
- 2-Demethylmenaquinol 8 + H+ + Trimethylamine N-oxide => 2-Demethylmenaquinone 8 + H2O + trimethylamine in the cytosol. Trimethylamine N-oxide reductase (demethylmenaquinol 8) (EC 1.6.6.9), encoded by EC2785200_RS06900 and EC2785200_RS06895 and EC2785200_RS06890. MetaNetX MNXR26771.
- H+ + NADH + Ubiquinone-8 => NAD+ + Ubiquinol-8 in the cytosol. NADH dehydrogenase (ubiquinone-8 ) (EC 1.6.5.3), encoded by EC2785200_RS08335 or WP_001425499.1. MetaNetX MNXR83430.
- 4.5 H+ [cytosol] + NADH [cytosol] + Ubiquinone-8 [cytosol] => 3.5 H+ [periplasm] + NAD+ [cytosol] + Ubiquinol-8 [cytosol]. NADH dehydrogenase (ubiquinone-8 & 3.5 protons), periplasmatic, no gene assigned.
- 2 H+ [cytosol] + Nitrate [cytosol] + Ubiquinol-8 [cytosol] => H2O [cytosol] + 2 H+ [periplasm] + Nitrite [cytosol] + Ubiquinone-8 [cytosol]. Nitrate reductase (Ubiquinol-8), periplasmatic, no gene assigned.
- Nitrate [periplasm] + Ubiquinol-8 [cytosol] => H2O [periplasm] + Nitrite [periplasm] + Ubiquinone-8 [cytosol]. Respiratory nitrate reductase, periplasmic (Ubiquinol), periplasmatic, no gene assigned.
- Glycerol 3-phosphate + Chinone <=> Dihydroxyacetone phosphate + Hydroquinone in the cytosol. sn-glycerol 3-phosphate:quinone oxidoreductase, encoded by WP_001723995.1.